Biosynthesis of type II polyketide products in Corynebacterium diphtheriae (strain ATCC 27012 / C7 (beta))
Subsystem of Path2Models BMID000000140523, a genome-scale metabolic model of Corynebacterium diphtheriae (strain ATCC 27012 / C7 (beta)). It holds 1 reaction and 1 gene.
The model assigns no subsystems; reactions are grouped by the KEGG pathway of their KEGG reaction, so a group may be only a fragment of its pathway. Arrows are two-way because the pipeline did not curate directions.

reaction | equation | compartment | EC | gene rule | PMID
MNXR55427_i: FMNH2:NAD+ oxidoreductase | 2 H(+) + NADH(2-) + flavin mononucleotide <=> FMNH2 + NAD(+) | intracellular | 1.5.1.-, 1.5.1.29, 1.5.1.39, 1.5.1.41, 1.5.1.42 | CDC7B_1440 | -